Metabolic pathways - Arthrobacter agilis (part 2 of 7)
KEGG pathway aagi01100
Organism: Arthrobacter agilis (Prokaryotes > Bacteria > Actinomycetota > Arthrobacter)
Derived from the reference map by orthology, which does not show that the pathway is active here.
Only part of this genome's gene assignments is listed here.

Methylcitrate cycle (module M00982, complete in this genome)
Step 1: Oxaloacetate + Propanoyl-CoA <=> 2-Methylcitrate. 2-Methylcitrate + CoA <=> Propanoyl-CoA + Oxaloacetate + H2O (R00931, EC 2.3.3.5). Catalysed by 2-methylcitrate synthase: gltA.
Step 2: 2-Methylcitrate <=> 2-Methyl-trans-aconitate. Reaction R11263.
Step 3: 2-Methyl-trans-aconitate <=> (Z)-But-2-ene-1,2,3-tricarboxylate. Reaction R11264.
  Alternative to steps 2-3: 2-Methylcitrate <=> (Z)-But-2-ene-1,2,3-tricarboxylate. 2-Methylcitrate <=> (Z)-But-2-ene-1,2,3-tricarboxylate + H2O (R04424, EC 4.2.1.79). Catalysed by 2-methylcitrate dehydratase: prpD (NCTC2676_1_01044).
Step 4: (Z)-But-2-ene-1,2,3-tricarboxylate <=> (2S,3R)-3-Hydroxybutane-1,2,3-tricarboxylate. (2S,3R)-3-Hydroxybutane-1,2,3-tricarboxylate <=> (Z)-But-2-ene-1,2,3-tricarboxylate + H2O (R04425, EC 4.2.1.99). Catalysed by aconitate hydratase A / 2-methylisocitrate dehydratase: acnA.
Step 5: (2S,3R)-3-Hydroxybutane-1,2,3-tricarboxylate <=> Succinate. (2S,3R)-3-Hydroxybutane-1,2,3-tricarboxylate <=> Pyruvate + Succinate (R00409, EC 4.1.3.30). Catalysed by isocitrate/methylisocitrate lyase: aceA (NCTC2676_1_00343); methylisocitrate lyase: prpB (NCTC2676_1_01043).
Step 6: Succinate <=> Fumarate. Reaction R02164 (sdhA, sdhB, NCTC2676_1_00720, NCTC2676_1_00719), as in step 8 of module M00009.
Step 7: Fumarate <=> (S)-Malate. Reaction R01082 (fumC), as in step 9 of module M00009.
Step 8: (S)-Malate <=> Oxaloacetate. Reaction R00361 (mqo), as in step 10 of module M00009.

Shikimate pathway, phosphoenolpyruvate + erythrose-4P => chorismate (module M00022, complete in this genome)
Step 1: Phosphoenolpyruvate + D-Erythrose 4-phosphate <=> 2-Dehydro-3-deoxy-D-arabino-heptonate 7-phosphate. Phosphoenolpyruvate + D-Erythrose 4-phosphate + H2O <=> 2-Dehydro-3-deoxy-D-arabino-heptonate 7-phosphate + Orthophosphate (R01826, EC 2.5.1.54). Catalysed by 3-deoxy-7-phosphoheptulonate synthase: aroH (NCTC2676_1_01070).
Step 2: 2-Dehydro-3-deoxy-D-arabino-heptonate 7-phosphate <=> 3-Dehydroquinate. 2-Dehydro-3-deoxy-D-arabino-heptonate 7-phosphate <=> 3-Dehydroquinate + Orthophosphate (R03083, EC 4.2.3.4). Catalysed by 3-dehydroquinate synthase: aroB (NCTC2676_1_01469).
Step 3: 3-Dehydroquinate <=> 3-Dehydroshikimate. 3-Dehydroquinate <=> 3-Dehydroshikimate + H2O (R03084, EC 4.2.1.10). Catalysed by 3-dehydroquinate dehydratase II: aroQ (NCTC2676_1_02578).
Step 4: 3-Dehydroshikimate <=> Shikimate. Reaction R02413.
Step 5: Shikimate <=> Shikimate 3-phosphate. ATP + Shikimate <=> ADP + Shikimate 3-phosphate (R02412, EC 2.7.1.71). Catalysed by shikimate kinase: aroK (NCTC2676_1_01470).
Step 6: Shikimate 3-phosphate <=> 5-O-(1-Carboxyvinyl)-3-phosphoshikimate. Phosphoenolpyruvate + Shikimate 3-phosphate <=> Orthophosphate + 5-O-(1-Carboxyvinyl)-3-phosphoshikimate (R03460, EC 2.5.1.19). Catalysed by 3-phosphoshikimate 1-carboxyvinyltransferase: aroA (NCTC2676_1_01971).
Step 7: 5-O-(1-Carboxyvinyl)-3-phosphoshikimate <=> Chorismate. 5-O-(1-Carboxyvinyl)-3-phosphoshikimate <=> Chorismate + Orthophosphate (R01714, EC 4.2.3.5). Catalysed by chorismate synthase: aroC (NCTC2676_1_01471).

Threonine biosynthesis, aspartate => homoserine => threonine (module M00018, complete in this genome)
Step 1: L-Aspartate <=> 4-Phospho-L-aspartate. Reaction R00480 (lysC), as in step 1 of module M00016.
Step 2: 4-Phospho-L-aspartate <=> L-Aspartate 4-semialdehyde. Reaction R02291 (asd), as in step 2 of module M00016.
Step 3: L-Aspartate 4-semialdehyde <=> L-Homoserine. L-Homoserine + NAD+ <=> L-Aspartate 4-semialdehyde + NADH + H+ (R01773, EC 1.1.1.3). Catalysed by homoserine dehydrogenase: hom (NCTC2676_1_01934). Alternatively: L-Homoserine + NADP+ <=> L-Aspartate 4-semialdehyde + NADPH + H+ (R01775, EC 1.1.1.3). Catalysed by homoserine dehydrogenase: hom.
Step 4: L-Homoserine <=> O-Phospho-L-homoserine. ATP + L-Homoserine <=> ADP + O-Phospho-L-homoserine (R01771, EC 2.7.1.39). Catalysed by homoserine kinase: thrB (NCTC2676_1_01932).
Step 5: O-Phospho-L-homoserine <=> L-Threonine. O-Phospho-L-homoserine + H2O <=> L-Threonine + Orthophosphate (R01466, EC 4.2.3.1). Catalysed by threonine synthase: thrC (NCTC2676_1_01933).

Pyrimidine deoxyribonucleotide biosynthesis, UDP => dTTP (module M00938, complete in this genome)
Step 1: UDP <=> dUDP. Reaction R02018 (nrdE, nrdF2), as in step 7 of module M00053.
Step 2: dUDP <=> dUTP. Reaction R02331 (ndkA), as in step 8 of module M00053.
Step 3: dUTP <=> dUMP. dUTP + H2O <=> dUMP + Diphosphate (R02100, EC 3.6.1.23). Catalysed by dUTP diphosphatase: dut (NCTC2676_1_01142).
Step 4: dUMP <=> dTMP. dUMP + 5,10-Methylenetetrahydrofolate <=> Dihydrofolate + dTMP (R02101, EC 2.1.1.45). Catalysed by thymidylate synthase: thyA (NCTC2676_1_02373).
Step 5: dTMP <=> dTDP. ATP + dTMP <=> ADP + dTDP (R02094, EC 2.7.4.9). Catalysed by dTMP kinase: tmk_1 (NCTC2676_1_00440), tmk_2 (NCTC2676_1_02489).
Step 6: dTDP <=> dTTP. ATP + dTDP <=> ADP + dTTP (R02093, EC 2.7.4.6). Catalysed by nucleoside-diphosphate kinase: ndkA.

Ornithine biosynthesis, glutamate => ornithine (module M00028, complete in this genome)
Step 1: L-Glutamate <=> N-Acetyl-L-glutamate. Acetyl-CoA + L-Glutamate <=> CoA + N-Acetyl-L-glutamate (R00259, EC 2.3.1.1). Catalysed by amino-acid N-acetyltransferase: argA (NCTC2676_1_00113); glutamate N-acetyltransferase / amino-acid N-acetyltransferase: argJ (NCTC2676_1_01012).
Step 2: N-Acetyl-L-glutamate <=> N-Acetyl-L-glutamate 5-phosphate. ATP + N-Acetyl-L-glutamate <=> ADP + N-Acetyl-L-glutamate 5-phosphate (R02649, EC 2.7.2.8). Catalysed by acetylglutamate kinase: argB (NCTC2676_1_01013).
Step 3: N-Acetyl-L-glutamate 5-phosphate <=> N-Acetyl-L-glutamate 5-semialdehyde. N-Acetyl-L-glutamate 5-semialdehyde + Orthophosphate + NADP+ <=> N-Acetyl-L-glutamate 5-phosphate + NADPH + H+ (R03443, EC 1.2.1.38). Catalysed by N-acetyl-gamma-glutamyl-phosphate reductase: argC (NCTC2676_1_01011).
Step 4: N-Acetyl-L-glutamate 5-semialdehyde <=> N-Acetylornithine. N-Acetylornithine + 2-Oxoglutarate <=> N-Acetyl-L-glutamate 5-semialdehyde + L-Glutamate (R02283, EC 2.6.1.11). Catalysed by acetylornithine/N-succinyldiaminopimelate aminotransferase: argD.
Step 5: N-Acetylornithine <=> L-Ornithine. N-Acetylornithine + L-Glutamate <=> L-Ornithine + N-Acetyl-L-glutamate (R02282, EC 2.3.1.35). Catalysed by glutamate N-acetyltransferase / amino-acid N-acetyltransferase: argJ.

Guanine ribonucleotide biosynthesis, IMP => GDP,GTP (module M00050, complete in this genome)
Step 1: IMP <=> Xanthosine 5'-phosphate. IMP + NAD+ + H2O <=> Xanthosine 5'-phosphate + NADH + H+ (R01130, EC 1.1.1.205). Catalysed by IMP dehydrogenase: NCTC2676_1_02190, guaB_2 (NCTC2676_1_02195).
Step 2: Xanthosine 5'-phosphate <=> GMP. ATP + Xanthosine 5'-phosphate + Ammonia <=> AMP + Diphosphate + GMP (R01230, EC 6.3.5.2). Catalysed by GMP synthase (glutamine-hydrolysing): guaA_1 (NCTC2676_1_00610), guaA_2 (NCTC2676_1_02183). Alternatively: ATP + Xanthosine 5'-phosphate + L-Glutamine + H2O <=> AMP + Diphosphate + GMP + L-Glutamate (R01231, EC 6.3.5.2). Catalysed by GMP synthase (glutamine-hydrolysing): guaA_1, guaA_2.
Step 3: GMP <=> GDP. ATP + GMP <=> ADP + GDP (R00332, EC 2.7.4.8). Catalysed by guanylate kinase: gmk (NCTC2676_1_01457).
Step 4: GDP <=> GTP. ATP + GDP <=> ADP + GTP (R00330, EC 2.7.4.6). Catalysed by nucleoside-diphosphate kinase: ndkA.

Pyrimidine ribonucleotide biosynthesis, UMP => UDP/UTP,CDP/CTP (module M00052, complete in this genome)
Step 1: UMP <=> UDP. ATP + UMP <=> ADP + UDP (R00158, EC 2.7.4.22). Catalysed by uridylate kinase: pyrH (NCTC2676_1_00913).
Step 2: UDP <=> UTP. ATP + UDP <=> ADP + UTP (R00156, EC 2.7.4.6). Catalysed by nucleoside-diphosphate kinase: ndkA.
Step 3: UTP <=> CTP. ATP + UTP + Ammonia <=> ADP + Orthophosphate + CTP (R00571, EC 6.3.4.2). Catalysed by CTP synthase: pyrG (NCTC2676_1_01038). Alternatively: ATP + UTP + L-Glutamine + H2O <=> ADP + Orthophosphate + CTP + L-Glutamate (R00573, EC 6.3.4.2). Catalysed by CTP synthase: pyrG.
Step 4: CTP <=> CDP. ATP + CDP <=> ADP + CTP (R00570, EC 2.7.4.6). Catalysed by nucleoside-diphosphate kinase: ndkA.

NAD biosynthesis, aspartate => quinolinate => NAD (module M00115, complete in this genome)
Step 1: L-Aspartate <=> Iminoaspartate. L-Aspartate + Oxygen <=> Iminoaspartate + Hydrogen peroxide (R00481, EC 1.4.3.16). Catalysed by L-aspartate oxidase: nadB (NCTC2676_1_01875).
Step 2: Iminoaspartate <=> Quinolinate. Quinolinate + 2 H2O + Orthophosphate <=> Iminoaspartate + Glycerone phosphate (R04292, EC 2.5.1.72). Catalysed by quinolinate synthase: nadA (NCTC2676_1_01876).
Step 3: Quinolinate <=> Nicotinate D-ribonucleotide. Nicotinate D-ribonucleotide + Diphosphate + CO2 <=> Quinolinate + 5-Phospho-alpha-D-ribose 1-diphosphate (R03348, EC 2.4.2.19). Catalysed by nicotinate-nucleotide pyrophosphorylase (carboxylating): nadC (NCTC2676_1_01874).
Step 4: Nicotinate D-ribonucleotide <=> Deamino-NAD+. ATP + Nicotinate D-ribonucleotide <=> Diphosphate + Deamino-NAD+ (R03005, EC 2.7.7.18). Catalysed by nicotinate-nucleotide adenylyltransferase: nadD (NCTC2676_1_01159).
Step 5: Deamino-NAD+ <=> NAD+. ATP + Deamino-NAD+ + Ammonia <=> AMP + Diphosphate + NAD+ (R00189, EC 6.3.1.5). Catalysed by NAD+ synthase: nadE (NCTC2676_1_00266).

Coenzyme A biosynthesis, pantothenate => CoA (module M00120, complete in this genome)
Step 1: Pantothenate <=> D-4'-Phosphopantothenate. ATP + Pantothenate <=> ADP + D-4'-Phosphopantothenate (R03018, EC 2.7.1.33). Catalysed by type I pantothenate kinase: coaA (NCTC2676_1_02271).
Step 2: D-4'-Phosphopantothenate <=> (R)-4'-Phosphopantothenoyl-L-cysteine. CTP + D-4'-Phosphopantothenate + L-Cysteine <=> CMP + Diphosphate + (R)-4'-Phosphopantothenoyl-L-cysteine (R04231, EC 6.3.2.5). Catalysed by phosphopantothenoylcysteine decarboxylase / phosphopantothenate---cysteine ligase: coaBC (NCTC2676_1_01455).
Step 3: (R)-4'-Phosphopantothenoyl-L-cysteine <=> Pantetheine 4'-phosphate. (R)-4'-Phosphopantothenoyl-L-cysteine <=> Pantetheine 4'-phosphate + CO2 (R03269, EC 4.1.1.36). Catalysed by phosphopantothenoylcysteine decarboxylase / phosphopantothenate---cysteine ligase: coaBC.
Step 4: Pantetheine 4'-phosphate <=> Dephospho-CoA. ATP + Pantetheine 4'-phosphate <=> Diphosphate + Dephospho-CoA (R03035, EC 2.7.7.3). Catalysed by pantetheine-phosphate adenylyltransferase: coaD (NCTC2676_1_01696).
Step 5: Dephospho-CoA <=> CoA. ATP + Dephospho-CoA <=> ADP + CoA (R00130, EC 2.7.1.24). Catalysed by dephospho-CoA kinase: coaE (NCTC2676_1_01285).

Adenine ribonucleotide biosynthesis, IMP => ADP,ATP (module M00049, complete in this genome)
Step 1: IMP <=> N6-(1,2-Dicarboxyethyl)-AMP. GTP + IMP + L-Aspartate <=> GDP + Orthophosphate + N6-(1,2-Dicarboxyethyl)-AMP (R01135, EC 6.3.4.4). Catalysed by adenylosuccinate synthase: purA (NCTC2676_1_00293).
Step 2: N6-(1,2-Dicarboxyethyl)-AMP <=> AMP. N6-(1,2-Dicarboxyethyl)-AMP <=> Fumarate + AMP (R01083, EC 4.3.2.2). Catalysed by adenylosuccinate lyase: purB.
Step 3: AMP <=> ADP. ATP + AMP <=> 2 ADP (R00127, EC 2.7.4.3). Catalysed by adenylate kinase: adk (NCTC2676_1_02309).
Step 4: ADP <=> ATP. ATP + NDP <=> ADP + Nucleoside triphosphate (R00331, EC 2.7.4.6). Catalysed by nucleoside-diphosphate kinase: ndkA.

C1-unit interconversion, prokaryotes (module M00140, complete in this genome)
Step 1: Tetrahydrofolate <=> 5,10-Methylenetetrahydrofolate. 5,10-Methylenetetrahydrofolate + Glycine + H2O <=> Tetrahydrofolate + L-Serine (R00945, EC 2.1.2.1). Catalysed by glycine hydroxymethyltransferase: glyA1 (NCTC2676_1_00705).
Step 2: 5,10-Methylenetetrahydrofolate <=> 5,10-Methenyltetrahydrofolate. 5,10-Methylenetetrahydrofolate + NADP+ <=> 5,10-Methenyltetrahydrofolate + NADPH (R01220, EC 1.5.1.5). Catalysed by methylenetetrahydrofolate dehydrogenase (NADP+) / methenyltetrahydrofolate cyclohydrolase: folD (NCTC2676_1_00706).
Step 3: 5,10-Methenyltetrahydrofolate <=> 10-Formyltetrahydrofolate. 5,10-Methenyltetrahydrofolate + H2O <=> 10-Formyltetrahydrofolate + H+ (R01655, EC 3.5.4.9). Catalysed by methylenetetrahydrofolate dehydrogenase (NADP+) / methenyltetrahydrofolate cyclohydrolase: folD.
Step 4: 10-Formyltetrahydrofolate <=> Tetrahydrofolate. Tetrahydrofolate + Formate + ATP <=> ADP + Orthophosphate + 10-Formyltetrahydrofolate (R00943, EC 6.3.4.3). Catalysed by formate--tetrahydrofolate ligase: fhs (NCTC2676_1_03034).

UDP-Glc biosynthesis, Glc => UDP-Glc (module M00549, complete in this genome)
Step 1: alpha-D-Glucose <=> alpha-D-Glucose 6-phosphate. Reaction R01786 (glkA), as in step 1 of module M00001. Alternatively: Reaction R02189 (ppgK), as in step 1 of module M00001.
Step 2: alpha-D-Glucose 6-phosphate <=> D-Glucose 1-phosphate. D-Glucose 1-phosphate <=> alpha-D-Glucose 6-phosphate (R00959, EC 5.4.2.2). Catalysed by phosphoglucomutase: pgm_1 (NCTC2676_1_00078).
Step 3: D-Glucose 1-phosphate <=> UDP-glucose. UTP + D-Glucose 1-phosphate <=> Diphosphate + UDP-glucose (R00289, EC 2.7.7.9). Catalysed by UTP--glucose-1-phosphate uridylyltransferase: gtaB (NCTC2676_1_02178).

Glycine cleavage system (module M00621, complete in this genome)
Step 1: Glycine + Lipoylprotein <=> [Protein]-S8-aminomethyldihydrolipoyllysine + CO2 (R03425, EC 1.4.4.2). Catalysed by glycine cleavage system P protein (glycine dehydrogenase): gcvP (NCTC2676_1_03014).
Step 2: [Protein]-S8-aminomethyldihydrolipoyllysine + Tetrahydrofolate <=> Dihydrolipoylprotein + 5,10-Methylenetetrahydrofolate + Ammonia (R04125, EC 2.1.2.10). Catalysed by glycine cleavage system T protein (aminomethyltransferase): gcvT_2 (NCTC2676_1_03013).
Step 3: Dihydrolipoylprotein <=> Lipoylprotein. Dihydrolipoylprotein + NAD+ <=> Lipoylprotein + NADH + H+ (R03815, EC 1.8.1.4). Catalysed by dihydrolipoyl dehydrogenase: pdhD_1.
Step 4: From the substrate of step 2: Glycine + Tetrahydrofolate <=> Ammonia + 5,10-Methylenetetrahydrofolate. Glycine + Tetrahydrofolate + NAD+ <=> 5,10-Methylenetetrahydrofolate + Ammonia + CO2 + NADH + H+ (R01221, EC 1.4.1.27). Catalysed by glycine cleavage system P protein (glycine dehydrogenase): gcvP; dihydrolipoyl dehydrogenase: pdhD_1; glycine cleavage system T protein (aminomethyltransferase): gcvT_2; glycine cleavage system H protein: gcvH (NCTC2676_1_01058).

Galactose degradation, Leloir pathway, galactose => alpha-D-glucose-1P (module M00632, complete in this genome)
Step 1: D-Galactose <=> alpha-D-Galactose (R10619, EC 5.1.3.3). Catalysed by aldose 1-epimerase: galM_1 (NCTC2676_1_00750), galM_2 (NCTC2676_1_02490).
Step 2: alpha-D-Galactose <=> alpha-D-Galactose 1-phosphate. ATP + alpha-D-Galactose <=> ADP + alpha-D-Galactose 1-phosphate (R01092, EC 2.7.1.6). Catalysed by galactokinase: galK (NCTC2676_1_00747).
Step 3: alpha-D-Galactose 1-phosphate + UDP-glucose <=> UDP-alpha-D-galactose + D-Glucose 1-phosphate. UDP-glucose + alpha-D-Galactose 1-phosphate <=> D-Glucose 1-phosphate + UDP-alpha-D-galactose (R00955, EC 2.7.7.12). Catalysed by UDPglucose--hexose-1-phosphate uridylyltransferase: galT (NCTC2676_1_00748).
Step 4: UDP-alpha-D-galactose <=> UDP-glucose. UDP-glucose <=> UDP-alpha-D-galactose (R00291, EC 5.1.3.2). Catalysed by UDP-glucose 4-epimerase: galE_2 (NCTC2676_1_02123).

Leucine biosynthesis, 2-oxoisovalerate => 2-oxoisocaproate (module M00432, complete in this genome)
Step 1: 3-Methyl-2-oxobutanoic acid + Acetyl-CoA <=> alpha-Isopropylmalate. alpha-Isopropylmalate + CoA <=> Acetyl-CoA + 3-Methyl-2-oxobutanoic acid + H2O (R01213, EC 2.3.3.13). Catalysed by 2-isopropylmalate synthase: leuA (NCTC2676_1_01423).
Step 2: alpha-Isopropylmalate => (2R,3S)-3-Isopropylmalate. alpha-Isopropylmalate <=> 2-Isopropylmaleate + H2O (R03968, EC 4.2.1.33). Catalysed by 3-isopropylmalate/(R)-2-methylmalate dehydratase large subunit: leuC (NCTC2676_1_01754); 3-isopropylmalate/(R)-2-methylmalate dehydratase small subunit: leuD (NCTC2676_1_01753). Then: (2R,3S)-3-Isopropylmalate <=> 2-Isopropylmaleate + H2O (R04001, EC 4.2.1.33). Catalysed by 3-isopropylmalate/(R)-2-methylmalate dehydratase large subunit: leuC; 3-isopropylmalate/(R)-2-methylmalate dehydratase small subunit: leuD.
Step 3: (2R,3S)-3-Isopropylmalate <=> 4-Methyl-2-oxopentanoate. (2R,3S)-3-Isopropylmalate + NAD+ <=> (2S)-2-Isopropyl-3-oxosuccinate + NADH + H+ (R04426, EC 1.1.1.85). Catalysed by 3-isopropylmalate dehydrogenase: leuB (NCTC2676_1_01771). Then: 4-Methyl-2-oxopentanoate + CO2 <=> (2S)-2-Isopropyl-3-oxosuccinate (R01652). Non-enzymatic.

dTDP-L-Rha biosynthesis, Glc-1P => dTDP-L-Rha (module M00793, complete in this genome)
Step 1: D-Glucose 1-phosphate <=> dTDP-glucose. dTTP + D-Glucose 1-phosphate <=> Diphosphate + dTDP-glucose (R02328, EC 2.7.7.24). Catalysed by glucose-1-phosphate thymidylyltransferase: rmlA (NCTC2676_1_01989).
Step 2: dTDP-glucose <=> dTDP-4-oxo-6-deoxy-D-glucose. dTDP-glucose <=> dTDP-4-oxo-6-deoxy-D-glucose + H2O (R06513, EC 4.2.1.46). Catalysed by dTDP-glucose 4,6-dehydratase: rmlB (NCTC2676_1_01735).
Step 3: dTDP-4-oxo-6-deoxy-D-glucose <=> dTDP-4-dehydro-beta-L-rhamnose (R06514, EC 5.1.3.13). Catalysed by dTDP-4-dehydrorhamnose 3,5-epimerase/reductase: rfbC (NCTC2676_1_01734).
Step 4: dTDP-4-dehydro-beta-L-rhamnose <=> dTDP-L-rhamnose. dTDP-L-rhamnose + NADP+ <=> dTDP-4-dehydro-beta-L-rhamnose + NADPH + H+ (R02777, EC 1.1.1.133). Catalysed by dTDP-4-dehydrorhamnose 3,5-epimerase/reductase: rfbC.

Lipoic acid biosynthesis, plants and bacteria, octanoyl-ACP => dihydrolipoyl-E2/H (module M00881, complete in this genome)
Step 1: Octanoyl-[acp] <=> [Lipoyl-carrier protein E2]-N6-octanoyl-L-lysine. Octanoyl-[acp] + Lipoyl-carrier protein E2 <=> [Lipoyl-carrier protein E2]-N6-octanoyl-L-lysine + Acyl-carrier protein (R12427, EC 2.3.1.181). Catalysed by lipoyl(octanoyl) transferase: lipB (NCTC2676_1_01113).
Step 2: [Lipoyl-carrier protein E2]-N6-octanoyl-L-lysine <=> Enzyme N6-(dihydrolipoyl)lysine. [Lipoyl-carrier protein E2]-N6-octanoyl-L-lysine + [Fe-S] cluster scaffold protein carrying a [4Fe-4S]2+ cluster + 2 S-Adenosyl-L-methionine + 2 Reduced [2Fe-2S] ferredoxin + 8 H+ <=> Enzyme N6-(dihydrolipoyl)lysine + [Fe-S] cluster scaffold protein + 2 Hydrogen sulfide + 4 Fe2+ + 2 L-Methionine + 2 5'-Deoxyadenosine + 2 Oxidized [2Fe-2S] ferredoxin (R12423, EC 2.8.1.8). Catalysed by lipoyl synthase: lipA (NCTC2676_1_01112).
Step 3: From the substrate of step 1: Octanoyl-[acp] <=> [Glycine cleavage system H]-N6-octanoyl-L-lysine. Octanoyl-[acp] + Glycine cleavage system H <=> [Glycine cleavage system H]-N6-octanoyl-L-lysine + Acyl-carrier protein (R12428, EC 2.3.1.181). Catalysed by lipoyl(octanoyl) transferase: lipB.
Step 4: [Glycine cleavage system H]-N6-octanoyl-L-lysine <=> Dihydrolipoylprotein. [Glycine cleavage system H]-N6-octanoyl-L-lysine + [Fe-S] cluster scaffold protein carrying a [4Fe-4S]2+ cluster + 2 S-Adenosyl-L-methionine + 2 Reduced [2Fe-2S] ferredoxin + 8 H+ <=> Dihydrolipoylprotein + [Fe-S] cluster scaffold protein + 2 Hydrogen sulfide + 4 Fe2+ + 2 L-Methionine + 2 5'-Deoxyadenosine + 2 Oxidized [2Fe-2S] ferredoxin (R12424, EC 2.8.1.8). Catalysed by lipoyl synthase: lipA.

Thiamine salvage pathway, HMP/HET => TMP (module M00899, complete in this genome)
Step 1: 5-(2-Hydroxyethyl)-4-methylthiazole <=> 4-Methyl-5-(2-phosphooxyethyl)thiazole. ATP + 5-(2-Hydroxyethyl)-4-methylthiazole <=> ADP + 4-Methyl-5-(2-phosphooxyethyl)thiazole (R04448, EC 2.7.1.50). Catalysed by hydroxyethylthiazole kinase: thiM (NCTC2676_1_01204).
Step 2: New starting compound: 4-Amino-5-hydroxymethyl-2-methylpyrimidine <=> 4-Amino-2-methyl-5-(phosphooxymethyl)pyrimidine. ATP + 4-Amino-5-hydroxymethyl-2-methylpyrimidine <=> ADP + 4-Amino-2-methyl-5-(phosphooxymethyl)pyrimidine (R03471, EC 2.7.1.49). Catalysed by hydroxymethylpyrimidine/phosphomethylpyrimidine kinase: thiD (NCTC2676_1_01152).
Step 3: 4-Amino-2-methyl-5-(phosphooxymethyl)pyrimidine <=> 4-Amino-5-hydroxymethyl-2-methylpyrimidine diphosphate. ATP + 4-Amino-2-methyl-5-(phosphooxymethyl)pyrimidine <=> ADP + 4-Amino-5-hydroxymethyl-2-methylpyrimidine diphosphate (R04509, EC 2.7.4.7). Catalysed by hydroxymethylpyrimidine/phosphomethylpyrimidine kinase: thiD.
Step 4: 4-Amino-5-hydroxymethyl-2-methylpyrimidine diphosphate + 4-Methyl-5-(2-phosphooxyethyl)thiazole <=> Thiamin monophosphate. 4-Amino-5-hydroxymethyl-2-methylpyrimidine diphosphate + 4-Methyl-5-(2-phosphooxyethyl)thiazole <=> Diphosphate + Thiamin monophosphate (R03223, EC 2.5.1.3). Catalysed by thiamine-phosphate pyrophosphorylase: thiE (NCTC2676_1_01205).

Serine biosynthesis, glycerate-3P => serine (module M00020, complete in this genome)
Step 1: 3-Phospho-D-glycerate <=> 3-Phosphonooxypyruvate. 3-Phospho-D-glycerate + NAD+ <=> 3-Phosphonooxypyruvate + NADH + H+ (R01513, EC 1.1.1.95). Catalysed by D-3-phosphoglycerate dehydrogenase / 2-oxoglutarate reductase: serA (NCTC2676_1_01778).
Step 2: 3-Phosphonooxypyruvate <=> O-Phospho-L-serine. O-Phospho-L-serine + 2-Oxoglutarate <=> 3-Phosphonooxypyruvate + L-Glutamate (R04173, EC 2.6.1.52). Catalysed by phosphoserine aminotransferase: serC (NCTC2676_1_00507).
Step 3: O-Phospho-L-serine <=> L-Serine. O-Phospho-L-serine + H2O <=> L-Serine + Orthophosphate (R00582, EC 3.1.3.3). Catalysed by phosphoserine phosphatase: serB (NCTC2676_1_01332).

C10-C20 isoprenoid biosynthesis, bacteria (module M00364, complete in this genome)
Step 1: Dimethylallyl diphosphate + Isopentenyl diphosphate <=> Geranyl diphosphate. Dimethylallyl diphosphate + Isopentenyl diphosphate <=> Diphosphate + Geranyl diphosphate (R01658, EC 2.5.1.1). Catalysed by geranylgeranyl diphosphate synthase, type I: ispB (NCTC2676_1_01074); geranylgeranyl diphosphate synthase, type II: hepT_1 (NCTC2676_1_02339).
Step 2: Geranyl diphosphate + Isopentenyl diphosphate <=> trans,trans-Farnesyl diphosphate. Geranyl diphosphate + Isopentenyl diphosphate <=> Diphosphate + trans,trans-Farnesyl diphosphate (R02003, EC 2.5.1.10). Catalysed by geranylgeranyl diphosphate synthase, type I: ispB; geranylgeranyl diphosphate synthase, type II: hepT_1.
Step 3: trans,trans-Farnesyl diphosphate + Isopentenyl diphosphate <=> Geranylgeranyl diphosphate. trans,trans-Farnesyl diphosphate + Isopentenyl diphosphate <=> Diphosphate + Geranylgeranyl diphosphate (R02061, EC 2.5.1.29). Catalysed by geranylgeranyl diphosphate synthase, type I: ispB; geranylgeranyl diphosphate synthase, type II: hepT_1.

Proline biosynthesis, glutamate => proline (module M00015, complete in this genome)
Step 1: L-Glutamate <=> L-Glutamyl 5-phosphate. ATP + L-Glutamate <=> ADP + L-Glutamyl 5-phosphate (R00239, EC 2.7.2.11). Catalysed by glutamate 5-kinase: proB (NCTC2676_1_01156).
Step 2: L-Glutamyl 5-phosphate <=> L-Glutamate 5-semialdehyde. L-Glutamate 5-semialdehyde + Orthophosphate + NADP+ <=> L-Glutamyl 5-phosphate + NADPH + H+ (R03313, EC 1.2.1.41). Catalysed by glutamate-5-semialdehyde dehydrogenase: proA (NCTC2676_1_01157).
Step 3: L-Glutamate 5-semialdehyde <=> (S)-1-Pyrroline-5-carboxylate. L-Glutamate 5-semialdehyde <=> (S)-1-Pyrroline-5-carboxylate + H2O (R03314). Non-enzymatic.
Step 4: (S)-1-Pyrroline-5-carboxylate <=> L-Proline. L-Proline + NADP+ <=> (S)-1-Pyrroline-5-carboxylate + NADPH + H+ (R01251, EC 1.5.1.2). Catalysed by pyrroline-5-carboxylate reductase: proC (NCTC2676_1_02553).

Arginine biosynthesis, ornithine => arginine (module M00844, complete in this genome)
Step 1: Carbamoyl phosphate + L-Ornithine <=> L-Citrulline. Carbamoyl phosphate + L-Ornithine <=> Orthophosphate + L-Citrulline (R01398, EC 2.1.3.3). Catalysed by ornithine carbamoyltransferase: argF (NCTC2676_1_01015).
Step 2: L-Citrulline + L-Aspartate <=> N-(L-Arginino)succinate. ATP + L-Citrulline + L-Aspartate <=> AMP + Diphosphate + N-(L-Arginino)succinate (R01954, EC 6.3.4.5). Catalysed by argininosuccinate synthase: argG (NCTC2676_1_01017).
Step 3: N-(L-Arginino)succinate <=> L-Arginine + Fumarate. N-(L-Arginino)succinate <=> Fumarate + L-Arginine (R01086, EC 4.3.2.1). Catalysed by argininosuccinate lyase: argH (NCTC2676_1_01018).

GDP-Man biosynthesis, Fru-6P => GDP-Man (module M01000, complete in this genome)
Step 1: D-Fructose 6-phosphate <=> D-Mannose 6-phosphate. D-Mannose 6-phosphate <=> D-Fructose 6-phosphate (R00772, EC 5.3.1.8). Catalysed by mannose-6-phosphate isomerase: gmuF (NCTC2676_1_00188), manA (NCTC2676_1_00770).
Step 2: D-Mannose 6-phosphate <=> D-Mannose 1-phosphate (R01818, EC 5.4.2.8). Catalysed by phosphomannomutase: algC (NCTC2676_1_00384), NCTC2676_1_00834.
Step 3: D-Mannose 1-phosphate <=> GDP-mannose. GTP + D-Mannose 1-phosphate <=> Diphosphate + GDP-mannose (R00885, EC 2.7.7.13). Catalysed by mannose-1-phosphate guanylyltransferase: rfbM (NCTC2676_1_00721).

Cysteine biosynthesis, serine => cysteine (module M00021, complete in this genome)
Step 1: L-Serine <=> O-Acetyl-L-serine. L-Serine + Acetyl-CoA <=> O-Acetyl-L-serine + CoA (R00586, EC 2.3.1.30). Catalysed by serine O-acetyltransferase: cysE (NCTC2676_1_01647).
Step 2: O-Acetyl-L-serine + Hydrogen sulfide <=> L-Cysteine. O-Acetyl-L-serine + Hydrogen sulfide <=> L-Cysteine + Acetate (R00897, EC 2.5.1.47). Catalysed by cysteine synthase: cysK1 (NCTC2676_1_01646), cysK (NCTC2676_1_01950).

Phosphate acetyltransferase-acetate kinase pathway, acetyl-CoA => acetate (module M00579, complete in this genome)
Step 1: Acetyl-CoA <=> Acetyl phosphate. Acetyl-CoA + Orthophosphate <=> CoA + Acetyl phosphate (R00230, EC 2.3.1.8). Catalysed by phosphate acetyltransferase: pta (NCTC2676_1_00150).
Step 2: Acetyl phosphate <=> Acetate. ATP + Acetate <=> ADP + Acetyl phosphate (R00315, EC 2.7.2.1). Catalysed by acetate kinase: ackA (NCTC2676_1_00149).

Glycogen degradation, glycogen => glucose-6P (module M00855, complete in this genome)
Step 1: Starch <=> D-Glucose 1-phosphate. Starch + Orthophosphate <=> Amylose + D-Glucose 1-phosphate (R02111, EC 2.4.1.1). Catalysed by glycogen phosphorylase: malP (NCTC2676_1_00455); 4-alpha-glucanotransferase: malQ (NCTC2676_1_02786); glycogen debranching enzyme: glgX_1 (NCTC2676_1_00454).
Step 2: D-Glucose 1-phosphate <=> D-Glucose 6-phosphate (R08639, EC 5.4.2.2). Catalysed by phosphoglucomutase: pgm_1.

Proline degradation, proline => glutamate (module M00970, complete in this genome)
Step 1: L-Proline <=> (S)-1-Pyrroline-5-carboxylate. L-Proline + Quinone <=> (S)-1-Pyrroline-5-carboxylate + Hydroquinone (R01253, EC 1.5.5.2). Catalysed by RHH-type transcriptional regulator, proline utilization regulon repressor / proline dehydrogenase / delta 1-pyrroline-5-carboxylate dehydrogenase: putA (NCTC2676_1_01747).
Step 2: (S)-1-Pyrroline-5-carboxylate <=> L-Glutamate 5-semialdehyde. L-Glutamate 5-semialdehyde <=> (S)-1-Pyrroline-5-carboxylate + H2O (R03314). Non-enzymatic.
Step 3: L-Glutamate 5-semialdehyde <=> L-Glutamate. L-Glutamate 5-semialdehyde + NADP+ + H2O <=> L-Glutamate + NADPH + H+ (R13148, EC 1.2.1.88). Catalysed by RHH-type transcriptional regulator, proline utilization regulon repressor / proline dehydrogenase / delta 1-pyrroline-5-carboxylate dehydrogenase: putA.

UDP-ManNAcA biosynthesis, UDP-GlcNAc => UDP-ManNAcA (module M01014, complete in this genome)
Step 1: UDP-N-acetyl-alpha-D-glucosamine <=> UDP-N-acetyl-D-mannosamine (R00420, EC 5.1.3.14). Catalysed by UDP-N-acetylglucosamine 2-epimerase (non-hydrolysing): wecB (NCTC2676_1_01712), mnaA (NCTC2676_1_02017).
Step 2: UDP-N-acetyl-D-mannosamine <=> UDP-N-acetyl-D-mannosaminouronate. UDP-N-acetyl-D-mannosamine + 2 NAD+ + H2O <=> UDP-N-acetyl-D-mannosaminouronate + 2 NADH + 2 H+ (R03317, EC 1.1.1.336). Catalysed by UDP-N-acetyl-D-mannosaminuronic acid dehydrogenase: ywqF (NCTC2676_1_01726).

beta-Oxidation (module M00087, partly present)
Step 1: Palmitoyl-CoA <=> trans-Hexadec-2-enoyl-CoA. Palmitoyl-CoA + FAD <=> trans-Hexadec-2-enoyl-CoA + FADH2 (R01279, EC 1.3.3.6). Catalysed by acyl-CoA oxidase: NCTC2676_1_01344.
Step 2: trans-Hexadec-2-enoyl-CoA <=> (S)-3-Hydroxyhexadecanoyl-CoA. Reaction R04738.
Step 3: (S)-3-Hydroxyhexadecanoyl-CoA <=> 3-Oxopalmitoyl-CoA. Reaction R04737.
Step 4: 3-Oxopalmitoyl-CoA <=> Tetradecanoyl-CoA + Acetyl-CoA. Tetradecanoyl-CoA + Acetyl-CoA <=> CoA + 3-Oxopalmitoyl-CoA (R03991, EC 2.3.1.16). Catalysed by acetyl-CoA acyltransferase: paaJ_1 (NCTC2676_1_01503).
Step 5: Tetradecanoyl-CoA <=> trans-Tetradec-2-enoyl-CoA. Tetradecanoyl-CoA + FAD <=> trans-Tetradec-2-enoyl-CoA + FADH2 (R03990, EC 1.3.3.6). Catalysed by acyl-CoA oxidase: NCTC2676_1_01344.
Step 6: trans-Tetradec-2-enoyl-CoA <=> (S)-3-Hydroxytetradecanoyl-CoA. Reaction R04740.
Step 7: (S)-3-Hydroxytetradecanoyl-CoA <=> 3-Oxotetradecanoyl-CoA. Reaction R04739.
Step 8: 3-Oxotetradecanoyl-CoA <=> Lauroyl-CoA + Acetyl-CoA. Lauroyl-CoA + Acetyl-CoA <=> CoA + 3-Oxotetradecanoyl-CoA (R03858, EC 2.3.1.16). Catalysed by acetyl-CoA acyltransferase: paaJ_1.
Step 9: Lauroyl-CoA <=> 2-trans-Dodecenoyl-CoA. Lauroyl-CoA + FAD <=> 2-trans-Dodecenoyl-CoA + FADH2 (R03857, EC 1.3.3.6). Catalysed by acyl-CoA oxidase: NCTC2676_1_01344.
Step 10: 2-trans-Dodecenoyl-CoA <=> (S)-3-Hydroxydodecanoyl-CoA. Reaction R04170.
Step 11: (S)-3-Hydroxydodecanoyl-CoA <=> 3-Oxododecanoyl-CoA. Reaction R04741.
Step 12: 3-Oxododecanoyl-CoA <=> Decanoyl-CoA + Acetyl-CoA. Decanoyl-CoA + Acetyl-CoA <=> CoA + 3-Oxododecanoyl-CoA (R04742, EC 2.3.1.16). Catalysed by acetyl-CoA acyltransferase: paaJ_1.
Step 13: Decanoyl-CoA <=> trans-Dec-2-enoyl-CoA. Decanoyl-CoA + FAD <=> trans-Dec-2-enoyl-CoA + FADH2 (R04754, EC 1.3.3.6). Catalysed by acyl-CoA oxidase: NCTC2676_1_01344.
Step 14: trans-Dec-2-enoyl-CoA <=> (S)-Hydroxydecanoyl-CoA. Reaction R04744.
Step 15: (S)-Hydroxydecanoyl-CoA <=> 3-Oxodecanoyl-CoA. Reaction R04743.
Step 16: 3-Oxodecanoyl-CoA <=> Octanoyl-CoA + Acetyl-CoA. Octanoyl-CoA + Acetyl-CoA <=> CoA + 3-Oxodecanoyl-CoA (R03778, EC 2.3.1.16). Catalysed by acetyl-CoA acyltransferase: paaJ_1.
